blankName (saracardoso/Metabolic_Models): Ascorbate and aldarate metabolism
Organism: Homo sapiens
11 reactions and 8 genes.

- hydroxide + monodehydroascorbate → dehydroascorbic acid + H2O in the cytosol. MAR06393, no gene assigned. PMID 11160563. Closed in the default model.
- dehydroascorbic acid + H+ + NADPH → ascorbate + NADP+ in the cytosol. MAR06396, encoded by GLRX2 or GLRX.
- ascorbate + lipoic acid → dehydroascorbic acid + dihydrolipoate in the cytosol. MAR06394 (EC 1.8.5.-), no gene assigned. PMID 11160563. Closed in the default model.
- dehydroascorbic acid + 2 GSH → ascorbate + GSSG in the cytosol. MAR08620, no gene assigned. Closed in the default model.
- ascorbate + 2 H+ + 2 O2- → dehydroascorbic acid + 2 H2O2 in the cytosol. MAR08619, no gene assigned. Closed in the default model.
- dehydroascorbic acid + H2O → 2,3-diketo-L-gulonate in the cytosol. MAR08621, no gene assigned. Closed in the default model.
- 2,3-diketo-L-gulonate + H2O2 → 2 H+ + oxalate + threonate in the cytosol. MAR08624, no gene assigned. Closed in the default model.
- D-glucurono-6,3-lactone + H2O ⇌ glucuronate + H+ in the endoplasmic reticulum. MAR08345, no gene assigned.
- H2O + L-gulono-1,4-lactone → H+ + L-gulonate in the endoplasmic reticulum. MAR08346, encoded by RGN. Closed in the default model.
- D-glucurono-6,3-lactone + H+ + NADPH → L-gulono-1,4-lactone + NADP+ in the cytosol. MAR08348, no gene assigned. Closed in the default model.
- D-glucurono-6,3-lactone + 2 H2O + NAD+ → D-glucarate + 3 H+ + NADH in the cytosol. MAR08349 (EC 1.2.1.3), encoded by ALDH3A2 or ALDH2 or ALDH1B1 or ALDH9A1 or ALDH7A1.